Abiotrophia defectiva ATCC 49176 (MrKort/sbml-glpk_converter): Urea cycle
Organism: Abiotrophia defectiva ATCC 49176
3 reactions and 2 genes.

1. L-glutamate 5-semialdehyde dehydratase (spontaneous) (G5SADs), EC 2.4.1.38
   L-Glutamate 5-semialdehyde => H+ + H2O + 1-Pyrroline-5-carboxylate  (cytosol)

2. Ornithine Decarboxylase (ORNDC), EC 4.1.1.17
   H+ + Ornithine => CO2 + Putrescine  (cytosol)
   Genes: 592010.4.peg.481

3. spermidine synthase (SPMS), EC 2.5.1.16
   Putrescine + S-Adenosylmethioninamine => H+ + 5-Methylthioadenosine + Spermidine  (cytosol)
   Genes: 592010.4.peg.767